One subsystem of SRR9275330.asm1 (Gibbons-Lab/2021_microbiome_course_data), a genome-scale metabolic model of an organism or community that the file does not name: 7 reactions and 4 genes.
The model file names no subsystems; reactions are grouped by the subsystem or pathway that their identifiers have in BiGG, VMH, KEGG or MetaCyc, so a group may be only a fragment of its pathway.

1. CELBt2
   Cellobiose [extracellular space] + H+ [extracellular space] => Cellobiose [cytosol] + H+ [cytosol]
   Genes: k141_6_174

2. GALt2_3
   Beta D-Galactose [extracellular space] + H+ [extracellular space] => Beta D-Galactose [cytosol] + H+ [cytosol]
   Genes: k141_6_174

3. GLCAt2
   Alpha D-glucose [extracellular space] + H+ [extracellular space] => Alpha D-glucose [cytosol] + H+ [cytosol]
   Genes: k141_6_174

4. MALt3r
   H+ [extracellular space] + L-Malate [cytosol] => H+ [cytosol] + L-Malate [extracellular space]
   Genes: k141_62_68

5. NAt6
   H+ [extracellular space] + Sodium [extracellular space] => H+ [cytosol] + Sodium [cytosol]
   Genes: k141_12_3

6. D sorbitol transport in via proton symport
   H+ [extracellular space] + D-Sorbitol [extracellular space] => H+ [cytosol] + D-Sorbitol [cytosol]
   Genes: k141_6_174

7. XANt3
   Uracil [extracellular space] + Xanthine [extracellular space] => Uracil [cytosol] + Xanthine [cytosol]
   Genes: k141_36_21

Subsystem: Secondary transporters